One subsystem of AGORA2 Streptococcus pneumoniae 7879 04, a genome-scale metabolic model of Streptococcus pneumoniae 7879 04, version 2.01: 15 reactions and 15 genes.

reaction | equation | compartment | EC | gene rule | PMID
acetaldehyde dehydrogenase (acetylating) | Acetaldehyde + CoA + NAD+ ⇌ Acetyl-CoA + H+ + NADH | cytosol | 1.2.1.10 | - | -
Acetyl-CoA:carbon-dioxide ligase (ADP-forming) | Acetyl-CoA + Carboxybiotin-carboxyl-carrier protein → Holocarboxylase (biotin covalent bound to Lys residue of apoC) + Malonyl-CoA | cytosol | 6.4.1.2 | CN42_RS05575 and CN42_RS05580 | -
phosphotransacetylase | Acetyl-CoA + phosphate ⇌ Acetyl phosphate + CoA | cytosol | 2.3.1.8 | - | -
acetate kinase | Acetate + ATP ⇌ Acetyl phosphate + ADP | cytosol | 2.7.2.1 | CN42_RS12920 | -
alcohol dehydrogenase (glycerol) | D-Glyceraldehyde + H+ + NADH ⇌ Glycerol + NAD+ | cytosol | 1.1.1.1 | CN42_RS11725 | -
Lactaldehyde Dehydrogenase | H2O + (S)-lactaldehyde + NAD+ → 2 H+ + L-lactate + NADH | cytosol | 1.2.1.22 | CN42_RS13550 | -
L-Lactate dehydrogenase, irreversible | 2 Ferricytochrome c + L-lactate → 2 Ferrocytochrome C + 2 H+ + Pyruvate | cytosol | - | CN42_RS08090 | -
pyruvate formate lyase | CoA + Pyruvate → Acetyl-CoA + Formate | cytosol | 2.3.1.54 | (CN42_RS04880 or CN42_RS05730) or (CN42_RS12570 or CN42_RS04850) | -
pyruvate oxidase | H+ + O2 + phosphate + Pyruvate → Acetyl phosphate + CO2 + Hydrogen peroxide | cytosol | 1.2.3.3 | CN42_RS06895 | -
L-Lactate dehydrogenase (ubiquinone) | L-lactate + Ubiquinone-8 → Pyruvate + Ubiquinol-8 | cytosol | 1.1.2.3 | CN42_RS08090 | -
L-Lactate dehydrogenase (menaquinone) | L-lactate + Menaquinone 8 → Menaquinol 8 + Pyruvate | cytosol | 1.1.2.3 | CN42_RS08090 | -
phosphoenolpyruvate carboxylase, reversible | H+ + Oxaloacetate + phosphate ⇌ CO2 + H2O + Phosphoenolpyruvate | cytosol | 4.1.1.31 | CN42_RS08720 | -
Dihydroxyacetone phosphotransferase | glycerone + Phosphoenolpyruvate → Dihydroxyacetone phosphate + Pyruvate | cytosol | 2.7.1.121 | CN42_RS08280 or CN42_RS08280 | -
Hydroxyacylglutathione Hydrolase | H2O + (R)-S-lactoylglutathionate(1-) → Reduced glutathione + H+ + D-lactate | cytosol | 3.1.2.6 | CN42_RS10830 | -
Lactoylglutathione Lyase | Reduced glutathione + methylglyoxal → (R)-S-lactoylglutathionate(1-) | cytosol | 4.4.1.5 | CN42_RS09225 | -

Subsystem: Pyruvate metabolism